Pathway: Thiamine metabolism - Lactobacillus delbrueckii subsp. bulgaricus ATCC 11842
KEGG pathway ldb00730
Organism: Lactobacillus delbrueckii subsp. bulgaricus ATCC 11842 (Prokaryotes > Bacteria > Bacilli > Lactobacillus)
The steps and any description are KEGG's general ones. This genome's genes are matched to them by orthology.
Class: Metabolism > Metabolism of cofactors and vitamins

Reactions:
Adenylyl-[sulfur-carrier protein] => Thiocarboxy-[sulfur-carrier protein]. [Enzyme]-S-sulfanylcysteine + Adenylyl-[sulfur-carrier protein] + Reduced acceptor <=> AMP + Thiocarboxy-[sulfur-carrier protein] + [Enzyme]-cysteine + Acceptor (R07461, EC 2.8.1.4). Catalysed by tRNA uracil 4-sulfurtransferase: thiI (Ldb0725).
Thiamin monophosphate => Thiamine. Thiamin monophosphate + H2O <=> Thiamine + Orthophosphate (R02135, EC 3.1.3.100). Catalysed by ribosome biogenesis GTPase / thiamine phosphate phosphatase: Ldb1408.
Thiamine => Thiamin diphosphate. ATP + Thiamine <=> AMP + Thiamin diphosphate (R00619, EC 2.7.6.2). Catalysed by thiamine pyrophosphokinase: Ldb1407.
Thiamin diphosphate => Thiamin monophosphate. Thiamin diphosphate + H2O <=> Thiamin monophosphate + Orthophosphate (R00615, EC 3.6.1.-). Catalysed by ribosome biogenesis GTPase / thiamine phosphate phosphatase: Ldb1408.
Thiamin diphosphate => Thiamin triphosphate. Thiamin diphosphate + ADP <=> Thiamin triphosphate + AMP (R11319, EC 2.7.4.3). Catalysed by adenylate kinase: adk (Ldb0417).
[Enzyme]-cysteine + L-Cysteine => [Enzyme]-S-sulfanylcysteine. [Enzyme]-cysteine + L-Cysteine <=> [Enzyme]-S-sulfanylcysteine + L-Alanine (R07460, EC 2.8.1.7). Catalysed by cysteine desulfurase: Ldb0724, Ldb0753.
